Organism: Escherichia coli (strain UTI89 / UPEC)
Category: Metabolite Pathway / Metabolic
Propagated by homology from SMP0641457

## Summary
Phospholipids are membrane components in E. coli. The major phospholipids of E. coli are phosphatidylethanolamine, phosphatidylglycerol, and cardiolipin. All phospholipids contain sn-glycerol-3-phosphate esterified with fatty acids at the sn-1 and sn-2 positions. The reaction starts from a glycerone phosphate (dihydroxyacetone phosphate) produced in glycolysis. The glycerone phosphate is transformed into an sn-glycerol 3-phosphate (glycerol 3 phosphate) by NADPH-driven glycerol-3-phosphate dehydrogenase. sn-Glycerol 3-phosphate is transformed to a 1-acyl-sn-glycerol 3-phosphate (lysophosphatidic acid). This can be achieved by an sn-glycerol-3-phosphate acyltransferase that interacts either with a long-chain acyl-CoA or with an acyl-[acp]. The 1-acyl-sn-glycerol 3-phosphate is transformed into a 1,2-diacyl-sn-glycerol 3-phosphate (phosphatidic acid) through a 1-acylglycerol-3-phosphate O-acyltransferase. This compound is then converted into a CPD-diacylglycerol through a CTP phosphatidate cytididyltransferase. CPD-diacylglycerol can be transformed either into an L-1-phosphatidylserine or an L-1-phosphatidylglycerol-phosphate through a phosphatidylserine synthase or a phosphatidylglycerophosphate synthase, respectively. The L-1-phosphatidylserine transforms into L-1-phosphatidylethanolamine through a phosphatidylserine decarboxylase. On the other hand, L-1-phosphatidylglycerol-phosphate gets transformed into an L-1-phosphatidyl-glycerol through a phosphatidylglycerophosphatase. These 2 products combine to produce a cardiolipin and an ethanolamine. The L-1 phosphatidyl-glycerol can also interact with cardiolipin synthase resulting in a glycerol and a cardiolipin.

## References
PMID 16585510

Pathway: Cardiolipin Biosynthesis CL(16:1(9Z)/15:0cycw5/16:1(9Z)/14:0) (SMP0670296)